Citric Acid Cycle in Escherichia coli str. K-12 substr. MG1655
Subsystem of e_coli_core_ishii (gabrieletaz/MINN), a genome-scale metabolic model of Escherichia coli str. K-12 substr. MG1655. It holds 8 reactions and 4 genes.
The model file names no subsystems; reactions are grouped by the subsystem or pathway that their identifiers have in BiGG, VMH, KEGG or MetaCyc, so a group may be only a fragment of its pathway.

- Fumarate + H2O → L-Malate in the cytosol. Fumarase (EC 4.2.1.2), no gene assigned.
- L-Malate + NAD+ → H+ + NADH + Oxaloacetate in the cytosol. Malate dehydrogenase (EC 1.1.1.37, 1.1.1.299), no gene assigned.
- Acetyl-CoA + H2O + Oxaloacetate → Citrate + CoA + H+ in the cytosol. Citrate synthase (EC 2.3.3.16, 2.3.3.1, 2.3.3.3), encoded by gltA.
- Citrate → Cis-Aconitate + H2O in the cytosol. Aconitase (half-reaction A, Citrate hydro-lyase) (EC 4.2.1.3), no gene assigned.
- Cis-Aconitate + H2O → Isocitrate in the cytosol. Aconitase (half-reaction B, Isocitrate hydro-lyase) (EC 4.2.1.3), no gene assigned.
- Isocitrate + NADP+ → 2-Oxoglutarate + CO2 + NADPH in the cytosol. Isocitrate dehydrogenase (NADP) (EC 1.1.1.42), no gene assigned.
- 2-Oxoglutarate + CoA + NAD+ → CO2 + NADH + Succinyl-CoA in the cytosol. 2-Oxogluterate dehydrogenase (EC 1.2.1.52, 2.3.1.61, 1.8.1.4, 1.2.4.2), encoded by lpd and sucA and sucB.
- ADP + Phosphate + Succinyl-CoA → ATP + CoA + Succinate in the cytosol. Succinyl-CoA synthetase (ADP-forming) (EC 6.2.1.5), no gene assigned.

Genes: lpd, sucA, sucB, gltA